ARA (lmarmiesse/TIMViz): sesamin biosynthesis
Organism: Arabidopsis thaliana
5 reactions and 2 genes.

- H+ + NADPH + oxygen + (+)-pinoresinol -> 2 H2O + (+)-piperitol + NADP+ in the cytosol. RXN-8695, encoded by CYP81K1 or CYP81K2.
- H+ + NADPH + oxygen + (+)-piperitol -> 2 H2O + (+)-sesamin + NADP+ in the cytosol. RXN-8696, encoded by CYP81K1 or CYP81K2.
- 2 H+ + oxygen + (+)-sesamin -> H2O + (+)-sesamolin in the cytosol. RXN-8705, no gene assigned.
- 2 H+ + oxygen + (+)-piperitol -> H2O + (+)-sesamolinol in the cytosol. RXN-8703, no gene assigned.
- 2 H+ + oxygen + (+)-sesamolinol -> 2 H2O + (+)-sesamolin in the cytosol. RXN-8704, no gene assigned.

Genes: CYP81K1, CYP81K2